SRR9205708.asm1 (Gibbons-Lab/2021_microbiome_course_data): Selenoamino acid metabolism
Organism: an organism or community that the file does not name
4 reactions and 5 genes.
The model file names no subsystems; reactions are grouped by the subsystem or pathway that their identifiers have in BiGG, VMH, KEGG or MetaCyc, so a group may be only a fragment of its pathway.

reaction | equation | compartment | EC | gene rule | PMID
Selenate adenylyltransferase | ATP + H+ + Selenate → Adenylylselenate + Diphosphate | cytosol | 2.7.7.4 | k141_43_24 or (k141_43_25 and k141_43_26) | -
Adenylyl-selenate kinase | Adenylylselenate + ATP → 3'-Phosphoadenylylselenate + ADP + H+ | cytosol | 2.7.1.25 | k141_43_24 or (k141_43_25 and k141_43_26) | -
O3-Acetyl-L-serine acetate-lyase (adding hydrogen sulfide), cytosol | O-Acetyl-L-serine + Selenide → Acetate + Selenocysteine | cytosol | 2.5.1.47 | k141_71_7 | -
Selenocysteine lyase (nadph) | NADPH + Selenocysteine → L-Alanine + NADP+ + Selenide | cytosol | - | k141_162_24 | -

Genes: k141_71_7, k141_43_24, k141_43_25, k141_43_26, k141_162_24